Pathway: Flagellar assembly - Palleronia sp. THAF1
KEGG pathway maru02040
Organism: Palleronia sp. THAF1 (Prokaryotes > Bacteria > Alphaproteobacteria > Palleronia)
The steps and any description are KEGG's general ones. This genome's genes are matched to them by orthology.
Class: Cellular Processes > Cell motility

[Genes]
FIU81_16530: flagellar hook-basal body protein FliE [K02408]
fliF (FIU81_16450): Flagellar M-ring protein [K02409]
fliG (FIU81_09960): Flagellar motor switch protein FliG [K02410]
fliI (FIU81_16545): Flagellum-specific ATP synthase [K02412; EC 7.4.2.8]
fliL (FIU81_16455): Flagellar FliL protein [K02415]
FIU81_16500: Flagellar basal body-associated protein FliL [K02415]
FIU81_05330: Surface presentation of antigens (SPOA) [K02416]
yscQ (FIU81_16440): Yop proteins translocation protein Q [K02417]
fliP (FIU81_16435): Flagellar biosynthetic protein FliP precursor [K02419]
fliQ (FIU81_16525): Flagellar biosynthetic protein FliQ [K02420]
FIU81_16485: flagellar biosynthesis protein FliR [K02421]
flhA2 (FIU81_16480): Flagellar biosynthesis protein FlhA [K02400]
flhB (FIU81_16490): Flagellar biosynthetic protein FlhB [K02401]
FIU81_16510: flagellar basal body P-ring biosynthesis protein FlgA [K02386]
flgB (FIU81_16540): Flagellar basal body rod protein FlgB [K02387]
flgC (FIU81_16535): Flagellar basal-body rod protein FlgC [K02388]
flgD (FIU81_16605): Basal-body rod modification protein FlgD [K02389]
flgE (FIU81_16220): Flagellar hook protein FlgE [K02390]
flgG2 (FIU81_16520): Flagellar basal-body rod protein FlgG [K02391]
flgG1 (FIU81_16515): Flagellar basal-body rod protein FlgG [K02392]
flgH (FIU81_16505): Flagellar L-ring protein precursor [K02393]
flgI (FIU81_16205): Flagellar P-ring protein precursor [K02394]
FIU81_16595: flagellar rod assembly protein/muramidase FlgJ [K02395]
FIU81_16215: flagellar hook-associated protein FlgK [K02396]
FIU81_16210: flagellar hook-associated protein FlgL [K02397]
fliC (FIU81_16565): Flagellin [K02406]
motA (FIU81_16470): Motility protein A [K02556]
lafU (FIU81_16225): Chemotaxis protein LafU [K02557]
FIU81_03790: hypothetical protein [K02557]
rpoD (FIU81_04850): RNA polymerase sigma factor RpoD [K03086]
